Reactions with no subsystem in Lactiplantibacillus plantarum (part 1 of 2)
Subsystem of Lactobacillus plantarum strain RI-511 (Tjmoutinho/Lactobacillus), a genome-scale metabolic model of Lactiplantibacillus plantarum. It holds 281 reactions and 248 genes.

reaction | equation | compartment | EC | gene rule | PMID
N-Acyl-L-aspartate amidohydrolase | H2O + N-Acyl-L-aspartate ⇌ L-Aspartate + Carboxylic acid | cytosol | 3.5.1.15 | 1590_._374_._peg_._2361 | -
aminopeptidase | H2O + gly-asp-L ⇌ Glycine + L-Aspartate | cytosol | 3.4.13.18 | 1590_._374_._peg_._898 or 1590_._374_._peg_._2183 | -
Gly-Phe aminopeptidase | H2O + Gly-Phe ⇌ Glycine + L-Phenylalanine | cytosol | 3.4.11.2 | 1590_._374_._peg_._898 or 1590_._374_._peg_._2183 | -
aminopeptidase | H2O + L-alanylglycine ⇌ Glycine + L-Alanine | cytosol | 3.4.13.18 | 1590_._374_._peg_._898 or 1590_._374_._peg_._2183 | -
Gly-Try aminopeptidase | H2O + Gly-Tyr ⇌ Glycine + L-Tyrosine | cytosol | 3.4.11.2 | 1590_._374_._peg_._898 or 1590_._374_._peg_._2183 | -
aminopeptidase | H2O + Gly-Gln ⇌ Glycine + L-Glutamine | cytosol | 3.4.13.18 | 1590_._374_._peg_._898 or 1590_._374_._peg_._2183 | -
Gly-Cys aminopeptidase | H2O + Gly-Cys ⇌ Glycine + L-Cysteine | cytosol | 3.4.11.2 | 1590_._374_._peg_._898 or 1590_._374_._peg_._2183 | -
methionyl aminopeptidase | H2O + gly-glu-L ⇌ L-Glutamate + Glycine | cytosol | - | 1590_._374_._peg_._898 or 1590_._374_._peg_._2183 | -
10-Formyltetrahydrofolate:L-glutamate ligase (ADP-forming) | ATP + L-Glutamate + 10-Formyltetrahydrofolate → ADP + Phosphate + H+ + 10-Formyl-THF-L-glutamate | cytosol | 6.3.2.12, 6.3.2.17 | (1590_._374_._peg_._1464 or 1590_._374_._peg_._2608) and (1590_._374_._peg_._1464 or 1590_._374_._peg_._2608) | -
methionyl aminopeptidase | H2O + ala-L-glu-L ⇌ L-Glutamate + L-Alanine | cytosol | - | 1590_._374_._peg_._898 or 1590_._374_._peg_._2183 | -
4-Hydroxy-L-glutamate:2-oxoglutarate aminotransferase | 2-Oxoglutarate + 4-Hydroxy-L-glutamate ⇌ L-Glutamate + 4-Hydroxy-2-oxoglutarate | cytosol | 2.6.1.23 | 1590_._374_._peg_._1200 or 1590_._374_._peg_._1598 or 1590_._374_._peg_._1599 or 1590_._374_._peg_._2057 or 1590_._374_._peg_._2281 or 1590_._374_._peg_._356 or 1590_._374_._peg_._358 | -
ATP:L-glutamate 1-phosphotransferase | ATP + L-Glutamate + H+ ⇌ ADP + L-Glutamyl 1-phosphate | cytosol | 2.7.2.13 | 1590_._374_._peg_._980 | -
GramPositiveBiomass auto biomass | 41.2914 ATP + 0.00793966 NAD + 0.00793966 NADP + 0.00793966 CoA + 0.00793966 FAD + 0.00793966 Pyridoxal phosphate + 0.00793966 S-Adenosyl-L-methionine + 0.261005 L-Glutamate + 0.00793966 Heme + 0.00793966 Mn2+ + 0.409331 Glycine + 0.00793966 Zn2+ + 0.267561 L-Alanine + 0.0424026 GTP + 0.323695 L-Lysine + 0.148326 L-Aspartate + 0.00793966 GSH + 0.00793966 Sulfate + 0.193398 L-Arginine + 0.0261242 CTP + 0.261005 L-Glutamine + 0.216753 L-Serine + 0.00793966 TPP + 0.00793966 Cu2+ + 0.113498 L-Methionine + 0.0282247 UTP + 0.00793966 Ca2+ + 0.0544956 L-Tryptophan + 0.176189 L-Phenylalanine + 41.257 H+ + 0.11104 L-Tyrosine + 0.056954 L-Cysteine + 0.00793966 Tetrahydrofolate + 0.00793966 Cl- + 0.34746 L-Leucine + 0.0150097 dATP + 0.00793966 Putrescine + 0.0819482 L-Histidine + 0.161028 L-Proline + 0.148326 L-Asparagine + 0.00793966 Co2+ + 0.307716 L-Valine + 0.186842 L-Threonine + 0.00793966 Calomide + 0.00793966 10-Formyltetrahydrofolate + 0.00793966 K+ + 0.00793966 Riboflavin + 0.0118653 dGTP + 0.00793966 Mg + 0.00793966 Spermidine + 0.270429 L-Isoleucine + 0.00793966 5-Methyltetrahydrofolate + 0.0118653 dCTP + 0.0150097 TTP + 0.00793966 Siroheme + 0.00180606 Bactoprenyl diphosphate + 0.00793966 Fe2+ + 0.00793966 fe3 + 0.00180606 tcam + 0.00793966 ACP + 0.00793966 2-Demethylmenaquinone 8 + 0.00793966 Menaquinone 8 + 0.00858713 phosphatidylethanolamine dioctadecanoyl + 0.00858713 Phosphatidylglycerol dioctadecanoyl + 0.00793966 Ubiquinone-8 + 0.00180606 Peptidoglycan polymer (n subunits) + 0.00180606 glycerol teichoic acid (n=45), linked, unsubstituted + 0.00180606 glycerol teichoic acid (n=45), linked, D-ala substituted + 0.00180606 glycerol teichoic acid (n=45), linked, glucose substituted + 0.00858713 Diisoheptadecanoylphosphatidylethanolamine + 0.00858713 Dianteisoheptadecanoylphosphatidylethanolamine + 0.00858713 Diisoheptadecanoylphosphatidylglycerol + 0.00858713 Dianteisoheptadecanoylphosphatidylglycerol + 0.00180606 Stearoyllipoteichoic acid (n=24), linked, unsubstituted + 0.00180606 Isoheptadecanoyllipoteichoic acid (n=24), linked, unsubstituted + 0.00180606 Anteisoheptadecanoyllipoteichoic acid (n=24), linked, unsubstituted + 0.00180606 Stearoyllipoteichoic acid (n=24), linked, glucose substituted + 0.00180606 Isoheptadecanoyllipoteichoic acid (n=24), linked, glucose substituted + 0.00180606 Anteisoheptadecanoyllipoteichoic acid (n=24), linked, glucose substituted + 0.00180606 Stearoyllipoteichoic acid (n=24), linked, N-acetyl-D-glucosamine + 0.00180606 Isoheptadecanoyllipoteichoic acid (n=24), linked, N-acetyl-D-glucosamine + 0.00180606 Anteisoheptadecanoyllipoteichoic acid (n=24), linked, N-acetyl-D-glucosamine + 0.00180606 Stearoyllipoteichoic acid (n=24), linked, D-alanine substituted + 0.00180606 Isoheptadecanoyllipoteichoic acid (n=24), linked, D-alanine substituted + 0.00180606 Anteisoheptadecanoyllipoteichoic acid (n=24), linked, D-alanine substituted + 0.00858713 Stearoylcardiolipin (B. subtilis) + 0.00858713 Isoheptadecanoylcardiolipin (B. subtilis) + 0.00858713 Anteisoheptadecanoylcardiolipin (B. subtilis) + Protein biosynthesis + DNA replication + RNA transcription → 45.354 H2O + 41.257 ADP + 41.2491 Phosphate + 0.184896 PPi + 0.00793966 Dimethylbenzimidazole + 0.00793966 Cobinamide + Biomass + 0.00793966 apo-ACP + 0.00722423 Peptidoglycan polymer (n-1 subunits) | cytosol | - | - | -
Teichoic acid (glucose substituted) export | Prenol-45n teichoic acid-glucose substituted + Peptidoglycan polymer (n-1 subunits) ⇌ H+ + Undecaprenylphosphate + glycerol teichoic acid (n=45), linked, glucose substituted | cytosol | 3.6.3.40 | 1590_._374_._peg_._1381 and 1590_._374_._peg_._1382 | -
Teichoic acid (unsubstituted) export | Prenol-45n teichoic acid + Peptidoglycan polymer (n-1 subunits) ⇌ H+ + Undecaprenylphosphate + glycerol teichoic acid (n=45), linked, unsubstituted | cytosol | 3.6.3.40 | 1590_._374_._peg_._1381 and 1590_._374_._peg_._1382 | -
Teichoic acid (D-alanine substituted) export | Prenol-45n teichoic acid-alanine substituted + Peptidoglycan polymer (n-1 subunits) ⇌ H+ + Undecaprenylphosphate + glycerol teichoic acid (n=45), linked, D-ala substituted | cytosol | 3.6.3.40 | 1590_._374_._peg_._1381 and 1590_._374_._peg_._1382 | -
Peptidoglycan subunit synthesis | Undecaprenyl-diphospho-N-acetylmuramoyl--N-acetylglucosamine-L-ala-D-glu-meso-2-6-diaminopimeloyl-D-ala-D-ala + Peptidoglycan polymer (n-1 subunits) ⇌ Bactoprenyl diphosphate + Peptidoglycan polymer (n subunits) | cytosol | - | 1590_._374_._peg_._2046 or 1590_._374_._peg_._361 | -
methionyl aminopeptidase | H2O + ala-L-Thr-L ⇌ L-Alanine + L-Threonine | cytosol | - | 1590_._374_._peg_._898 or 1590_._374_._peg_._2183 | -
aminopeptidase | H2O + Ala-Gln ⇌ L-Alanine + L-Glutamine | cytosol | 3.4.13.18 | 1590_._374_._peg_._898 or 1590_._374_._peg_._2183 | -
aminopeptidase | H2O + ala-L-asp-L ⇌ L-Alanine + L-Aspartate | cytosol | 3.4.13.18 | 1590_._374_._peg_._898 or 1590_._374_._peg_._2183 | -
aminopeptidase | H2O + Ala-His ⇌ L-Alanine + L-Histidine | cytosol | 3.4.13.18 | 1590_._374_._peg_._898 or 1590_._374_._peg_._2183 | -
methionyl aminopeptidase | H2O + H+ + met-L-ala-L ⇌ L-Alanine + L-Methionine | cytosol | - | 1590_._374_._peg_._898 or 1590_._374_._peg_._2183 | -
aminopeptidase | H2O + Gly-Met ⇌ Glycine + L-Methionine | cytosol | 3.4.13.18 | 1590_._374_._peg_._898 or 1590_._374_._peg_._2183 | -
Gly-Leu aminopeptidase | H2O + Gly-Leu ⇌ Glycine + L-Leucine | cytosol | 3.4.11.2 | 1590_._374_._peg_._898 or 1590_._374_._peg_._2183 | -
Glycodeoxycholate amidohydrolase | H2O + Glycodeoxycholate ⇌ Glycine + Deoxycholate | cytosol | 3.5.1.24 | 1590_._374_._peg_._1185 | -
methionyl aminopeptidase | H2O + gly-asn-L ⇌ Glycine + L-Asparagine | cytosol | - | 1590_._374_._peg_._898 or 1590_._374_._peg_._2183 | -
Taurodeoxycholate amidohydrolase | H2O + Taurodeoxycholate ⇌ Taurine + Deoxycholate | cytosol | 3.5.1.24 | 1590_._374_._peg_._1185 | -
L-Histidinol:NAD+ oxidoreductase | H2O + 2 NAD + L-Histidinol ⇌ 2 NADH + 3 H+ + L-Histidine | cytosol | 1.1.1.23 | 1590_._374_._peg_._802 | -
thiazole phosphate synthesis | ATP + L-Tyrosine + L-Cysteine + 1-deoxy-D-xylulose5-phosphate → H2O + CO2 + PPi + AMP + L-Alanine + 2 H+ + 4-Methyl-5--2-phosphoethyl-thiazole + 4-Hydroxy-benzylalcohol | cytosol | - | 1590_._374_._peg_._2515 | -
O-Succinyl-L-homoserine succinate-lyase (adding cysteine) | Succinate + H+ + Cystathionine ⇌ L-Cysteine + O-Succinyl-L-homoserine | cytosol | 2.5.1.48 | 1590_._374_._peg_._1967 | -
O-Acylcarnitine acylhydrolase | H2O + O-Acylcarnitine ⇌ Carboxylic acid + H+ + Carnitine | cytosol | 3.1.1.28 | 1590_._374_._peg_._3335 | -
rxn07056 | H2O + Amide ⇌ NH3 + Carboxylic acid | cytosol | 3.5.1.1, 3.5.1.12, 3.5.1.19 | 1590_._374_._peg_._1841 or 1590_._374_._peg_._2238 or 1590_._374_._peg_._503 or 1590_._374_._peg_._813 | -
palmitoyl-lipoteichoic acid synthesis (n=24), linked, glucose substituted | 24 UDP-glucose + Palmitoyllipoteichoic acid (n=24), linked, unsubstituted ⇌ 24 UDP + Palmitoyllipoteichoic acid (n=24), linked, glucose substituted | cytosol | 2.4.1.52 | 1590_._374_._peg_._1485 or 1590_._374_._peg_._279 or 1590_._374_._peg_._280 or 1590_._374_._peg_._281 | -
[Acyl-carrier-protein] acetyltransferase | CoA + Myristoyl-ACP ⇌ Myristoyl-CoA + ACP | cytosol | - | 1590_._374_._peg_._2116 | -
stearyl-ACP:[acyl-carrier-protein] transferase | CoA + H+ + Octodecanoyl-ACP ⇌ strcoa + ACP | cytosol | 2.3.1.3 | 1590_._374_._peg_._2116 | -
13-methyl-tetra-decanoyl-ACP:[acyl-carrier-protein] transferase | CoA + 2 H+ + 13-methyl-tetra-decanoyl-ACP ⇌ fa3coa + ACP | cytosol | 2.3.1.0 | 1590_._374_._peg_._2116 | -
2-methylbutanoyl-CoA:[acyl-carrier-protein] transferase | 2-Methylbutyryl-CoA + ACP ⇌ CoA + H+ + 2-methylbutyryl-ACP | cytosol | 2.3.1.0 | 1590_._374_._peg_._2116 | -
4-methyl-3-oxo-hexanoyl-ACP:malonyl-[acyl-carrier-protein] C-acyltransferase (decarboxylating) | Malonyl-acyl-carrierprotein- + 2-methylbutyryl-ACP → CO2 + ACP + 4-methyl-3-oxo-hexanoyl-ACP | cytosol | 2.3.1.0 | (1590_._374_._peg_._2118 or 1590_._374_._peg_._651) and 1590_._374_._peg_._2114 | -
2-methylpropionyl-CoA:[acyl-carrier-protein] transferase | Isobutyryl-CoA + ACP ⇌ CoA + H+ + isobutyryl-ACP | cytosol | 2.3.1.0 | 1590_._374_._peg_._2116 | -
2-methylpropionyl-ACP:malonyl-[acyl-carrier-protein] C-acyltransferase (decarboxylating) | Malonyl-acyl-carrierprotein- + isobutyryl-ACP → CO2 + ACP + 4-methyl-3-oxo-pentanoyl-ACP | cytosol | 2.3.1.0 | (1590_._374_._peg_._2118 or 1590_._374_._peg_._651) and 1590_._374_._peg_._2114 | -
14-methyl-hexa-decanoyl-ACP:[acyl-carrier-protein] transferase | CoA + 2 H+ + 14-methyl-hexa-decanoyl-ACP ⇌ fa12coa + ACP | cytosol | 2.3.1.0 | 1590_._374_._peg_._2116 | -
anteisoheptadecanoyl-glycerol-3-phosphate O-acyltransferase | Glycerol-3-phosphate + fa12coa → CoA + 1-anteisoheptadecanoyl-sn-glycerol 3-phosphate | cytosol | 2.3.1.15 | - | -
anteisoheptadecanoyl-1-acylglycerol-3-phosphate O-acyltransferase | fa12coa + 1-anteisoheptadecanoyl-sn-glycerol 3-phosphate → CoA + H+ + 1,2-dianteisoheptadecanoyl-sn-glycerol 3-phosphate | cytosol | 2.3.1.51 | - | -
anteisoheptadecanoyl-phosphatidate cytidylyltransferase | CTP + 1,2-dianteisoheptadecanoyl-sn-glycerol 3-phosphate ⇌ PPi + H+ + CDP-1,2-dianteisoheptadecanoylglycerol | cytosol | 2.7.7.41 | 1590_._374_._peg_._1143 | -
anteisoheptadecanoyl-CDPdiacylglycerol:sn-glycerol-3-phosphate 3-phosphatidyltransferase | Glycerol-3-phosphate + CDP-1,2-dianteisoheptadecanoylglycerol ⇌ CMP + Dianteisoheptadecanoylphosphatidylglycerophosphate | cytosol | 2.7.8.5 | 1590_._374_._peg_._64 | -
anteisoheptadecanoyl-Phosphatidylglycerophosphate phosphohydrolase | H2O + Dianteisoheptadecanoylphosphatidylglycerophosphate → Phosphate + H+ + Dianteisoheptadecanoylphosphatidylglycerol | cytosol | 3.1.3.27 | - | -
anteisoheptadecanoyl-cardiolipin synthase | 2 Dianteisoheptadecanoylphosphatidylglycerol → Glycerol + Anteisoheptadecanoylcardiolipin (B. subtilis) | cytosol | - | - | -
Glycerophosphodiester phosphodiesterase (Glycerophosphoglycerol) | H2O + Glycerophosphoglycerol ⇌ H+ + Glycerol-3-phosphate + Glycerol | cytosol | 3.1.4.46 | 1590_._374_._peg_._2198 or 1590_._374_._peg_._298 or 1590_._374_._peg_._3297 | -
isopentadecanoyl-CDPdiacylglycerol:sn-glycerol-3-phosphate 3-phosphatidyltransferase | Glycerol-3-phosphate + CDP-1,2-diisopentadecanoylglycerol ⇌ CMP + Diisopentadecanoylphosphatidylglycerophosphate | cytosol | 2.7.8.5 | 1590_._374_._peg_._64 | -
anteisopentadecanoyl-CDPdiacylglycerol:sn-glycerol-3-phosphate 3-phosphatidyltransferase | Glycerol-3-phosphate + CDP-1,2-dianteisopentadecanoylglycerol ⇌ CMP + Dianteisopentadecanoylphosphatidylglycerophosphate | cytosol | 2.7.8.5 | 1590_._374_._peg_._64 | -
Phosphatidylglycerol synthase (n-C16:0) | Glycerol-3-phosphate + CDP-1,2-dihexadecanoylglycerol ⇌ CMP + Phosphatidylglycerophosphate dihexadecanoyl | cytosol | 2.7.8.5 | 1590_._374_._peg_._64 | -
Phosphatidylglycerol synthase (n-C18:1) | Glycerol-3-phosphate + CDP-1,2-dioctadec-11-enoylglycerol ⇌ CMP + Phosphatidylglycerophosphate dioctadec-11-enoyl | cytosol | 2.7.8.5 | 1590_._374_._peg_._64 | -
isohexadecanoyl-CDPdiacylglycerol:sn-glycerol-3-phosphate 3-phosphatidyltransferase | Glycerol-3-phosphate + CDP-1,2-diisohexadecanoylglycerol ⇌ CMP + Diisohexadecanoylphosphatidylglycerophosphate | cytosol | 2.7.8.5 | 1590_._374_._peg_._64 | -
Phosphatidylglycerol synthase (n-C18:0) | Glycerol-3-phosphate + CDP-1,2-dioctadecanoylglycerol ⇌ CMP + Phosphatidylglycerophosphate dioctadecanoyl | cytosol | 2.7.8.5 | 1590_._374_._peg_._64 | -
Phosphatidylglycerol synthase (n-C14:1) | Glycerol-3-phosphate + CDP-1,2-ditetradec-7-enoylglycerol ⇌ CMP + Phosphatidylglycerophosphate ditetradec-7-enoyl | cytosol | 2.7.8.5 | 1590_._374_._peg_._64 | -
Phosphatidylglycerol synthase (n-C14:0) | Glycerol-3-phosphate + CDP-1,2-ditetradecanoylglycerol ⇌ CMP + Phosphatidylglycerophosphate ditetradecanoyl | cytosol | 2.7.8.5 | 1590_._374_._peg_._64 | -
isoheptadecanoyl-CDPdiacylglycerol:sn-glycerol-3-phosphate 3-phosphatidyltransferase | Glycerol-3-phosphate + CDP-1,2-diisoheptadecanoylglycerol ⇌ CMP + Diisoheptadecanoylphosphatidylglycerophosphate | cytosol | 2.7.8.5 | 1590_._374_._peg_._64 | -
isoheptadecanoyl-Phosphatidylglycerophosphate phosphohydrolase | H2O + Diisoheptadecanoylphosphatidylglycerophosphate → Phosphate + H+ + Diisoheptadecanoylphosphatidylglycerol | cytosol | 3.1.3.27 | - | -
isoheptadecanoyl-cardiolipin synthase | 2 Diisoheptadecanoylphosphatidylglycerol → Glycerol + Isoheptadecanoylcardiolipin (B. subtilis) | cytosol | - | - | -
isotetradecanoyl-CDPdiacylglycerol:sn-glycerol-3-phosphate 3-phosphatidyltransferase | Glycerol-3-phosphate + CDP-1,2-diisotetradecanoylglycerol ⇌ CMP + Diisotetradecanoylphosphatidylglycerophosphate | cytosol | 2.7.8.5 | 1590_._374_._peg_._64 | -
Phosphatidylglycerol synthase (n-C12:0) | Glycerol-3-phosphate + CDP-1,2-didodecanoylglycerol ⇌ CMP + Phosphatidylglycerophosphate didodecanoyl | cytosol | 2.7.8.5 | 1590_._374_._peg_._64 | -
Phosphatidylglycerol synthase (n-C16:1) | Glycerol-3-phosphate + CDP-1,2-dihexadec-9-enoylglycerol ⇌ CMP + Phosphatidylglycerophosphate dihexadec-9-enoyl | cytosol | 2.7.8.5 | 1590_._374_._peg_._64 | -
isoheptadecanoyl-glycerol-3-phosphate O-acyltransferase | Glycerol-3-phosphate + fa11coa → CoA + 1-isoheptadecanoyl-sn-glycerol 3-phosphate | cytosol | 2.3.1.15 | - | -
isoheptadecanoyl-1-acylglycerol-3-phosphate O-acyltransferase | fa11coa + 1-isoheptadecanoyl-sn-glycerol 3-phosphate → CoA + H+ + 1,2-diisoheptadecanoyl-sn-glycerol 3-phosphate | cytosol | 2.3.1.51 | - | -
isoheptadecanoyl-phosphatidate cytidylyltransferase | CTP + 1,2-diisoheptadecanoyl-sn-glycerol 3-phosphate ⇌ PPi + H+ + CDP-1,2-diisoheptadecanoylglycerol | cytosol | 2.7.7.41 | 1590_._374_._peg_._1143 | -
isoheptadecanoyl-CDPdiacylglycerol-serine O-phosphatidyltransferase | L-Serine + CDP-1,2-diisoheptadecanoylglycerol → CMP + 2 H+ + Diisoheptadecanoylphosphatidylserine | cytosol | 2.7.8.8 | - | -
isoheptadecanoyl-phosphatidylserine decarboxylase | 2 H+ + Diisoheptadecanoylphosphatidylserine → CO2 + Diisoheptadecanoylphosphatidylethanolamine | cytosol | 4.1.1.65 | - | -
isoheptadecanoyl-Diacylglycerol kinase | ADP + 1,2-diisoheptadecanoyl-sn-glycerol 3-phosphate → ATP + 1,2-Diisoheptadecanoyl-sn-glycerol | cytosol | 2.7.1.107 | - | -
isoheptadecanoyl-UDP-glucosyltransferase (monoglucosyl) | UDP-glucose + 1,2-Diisoheptadecanoyl-sn-glycerol → UDP + Monoglucosyl-1,2 diisoheptadecanoylglycerol | cytosol | - | - | -
isoheptadecanoyl-UDP-glucosyltransferase (diglucosyl) | UDP-glucose + Monoglucosyl-1,2 diisoheptadecanoylglycerol → UDP + Diglucosyl-1,2 diisoheptadecanoylglycerol | cytosol | - | - | -
isoheptadecanoyl-lipoteichoic acid synthesis (n=24), linked, unsubstituted | 24 CDPglycerol + Diglucosyl-1,2 diisoheptadecanoylglycerol → 24 CMP + 24 H+ + Isoheptadecanoyllipoteichoic acid (n=24), linked, unsubstituted | cytosol | 2.7.8.12 | - | -
isoheptadecanoyl-lipoteichoic acid synthesis (n=24), linked, glucose substituted | 24 UDP-glucose + Isoheptadecanoyllipoteichoic acid (n=24), linked, unsubstituted ⇌ 24 UDP + Isoheptadecanoyllipoteichoic acid (n=24), linked, glucose substituted | cytosol | 2.4.1.52 | 1590_._374_._peg_._1485 or 1590_._374_._peg_._279 or 1590_._374_._peg_._280 or 1590_._374_._peg_._281 | -
isoheptadecanoyl-lipoteichoic acid synthesis (n=24), unlinked, D-alanine substituted | 24 ATP + 24 D-Alanine + Isoheptadecanoyllipoteichoic acid (n=24), linked, unsubstituted → 24 PPi + 24 AMP + 48 H+ + Isoheptadecanoyllipoteichoic acid (n=24), linked, D-alanine substituted | cytosol | - | 1590_._374_._peg_._1173 | -
isoheptadecanoyl-lipoteichoic acid synthesis (n=24), linked, N-acetylglucosamine substituted | 24 UDP-N-acetylglucosamine + Isoheptadecanoyllipoteichoic acid (n=24), linked, unsubstituted → 24 UDP + Isoheptadecanoyllipoteichoic acid (n=24), linked, N-acetyl-D-glucosamine | cytosol | 2.7.8.- | - | -
Lysophospholipase L2 (2-acylglycerophosphotidate, n-C18:0) | 2 H+ + Glycerol-3-phosphate + ocdca → H2O + 2-octadecanoyl-sn-glycerol 3-phosphate | cytosol | 3.1.1.5 | - | -
Phospholipase A1 (phosphatidate, n-C18:0) (periplasm) | H+ + ocdca + 2-octadecanoyl-sn-glycerol 3-phosphate → H2O + 1,2-dioctadecanoyl-sn-glycerol 3-phosphate | cytosol | 3.1.1.32 | - | -
CDP-diacylglycerol synthetase (n-C18:0) | CTP + 1,2-dioctadecanoyl-sn-glycerol 3-phosphate ⇌ PPi + H+ + CDP-1,2-dioctadecanoylglycerol | cytosol | 2.7.7.41 | 1590_._374_._peg_._1143 | -
diacylglycerol kinase (n-C18:0) | ADP + 1,2-dioctadecanoyl-sn-glycerol 3-phosphate → ATP + 1,2-Diacyl-sn-glycerol dioctadecanoyl | cytosol | 2.7.1.107 | - | -
stearoyl-UDP-glucosyltransferase (monoglucosyl) | UDP-glucose + 1,2-Diacyl-sn-glycerol dioctadecanoyl → UDP + Monoglucosyl-1,2 distearoylglycerol | cytosol | - | - | -
stearoyl-UDP-glucosyltransferase (diglucosyl) | UDP-glucose + Monoglucosyl-1,2 distearoylglycerol → UDP + Diglucosyl-1,2 distearoylglycerol | cytosol | - | - | -
stearoyl-lipoteichoic acid synthesis (n=24), linked, unsubstituted | 24 CDPglycerol + Diglucosyl-1,2 distearoylglycerol → 24 CMP + 24 H+ + Stearoyllipoteichoic acid (n=24), linked, unsubstituted | cytosol | 2.7.8.12 | - | -
stearoyl-lipoteichoic acid synthesis (n=24), linked, glucose substituted | 24 UDP-glucose + Stearoyllipoteichoic acid (n=24), linked, unsubstituted ⇌ 24 UDP + Stearoyllipoteichoic acid (n=24), linked, glucose substituted | cytosol | 2.4.1.52 | 1590_._374_._peg_._1485 or 1590_._374_._peg_._279 or 1590_._374_._peg_._280 or 1590_._374_._peg_._281 | -
stearoyl-lipoteichoic acid synthesis (n=24), unlinked, D-alanine substituted | 24 ATP + 24 D-Alanine + Stearoyllipoteichoic acid (n=24), linked, unsubstituted → 24 PPi + 24 AMP + 48 H+ + Stearoyllipoteichoic acid (n=24), linked, D-alanine substituted | cytosol | - | 1590_._374_._peg_._1173 | -
stearoyl-lipoteichoic acid synthesis (n=24), linked, N-acetylglucosamine substituted | 24 UDP-N-acetylglucosamine + Stearoyllipoteichoic acid (n=24), linked, unsubstituted → 24 UDP + Stearoyllipoteichoic acid (n=24), linked, N-acetyl-D-glucosamine | cytosol | 2.7.8.- | - | -
anteisoheptadecanoyl-CDPdiacylglycerol-serine O-phosphatidyltransferase | L-Serine + CDP-1,2-dianteisoheptadecanoylglycerol → CMP + 2 H+ + Dianteisoheptadecanoylphosphatidylserine | cytosol | 2.7.8.8 | - | -
anteisoheptadecanoyl-phosphatidylserine decarboxylase | 2 H+ + Dianteisoheptadecanoylphosphatidylserine → CO2 + Dianteisoheptadecanoylphosphatidylethanolamine | cytosol | 4.1.1.65 | - | -
anteisoheptadecanoyl-Diacylglycerol kinase | ADP + 1,2-dianteisoheptadecanoyl-sn-glycerol 3-phosphate → ATP + 1,2-Dianteisoheptadecanoyl-sn-glycerol | cytosol | 2.7.1.107 | - | -
anteisoheptadecanoyl-UDP-glucosyltransferase (monoglucosyl) | UDP-glucose + 1,2-Dianteisoheptadecanoyl-sn-glycerol → UDP + Monoglucosyl-1,2 dianteisoheptadecanoylglycerol | cytosol | - | - | -
anteisoheptadecanoyl-UDP-glucosyltransferase (diglucosyl) | UDP-glucose + Monoglucosyl-1,2 dianteisoheptadecanoylglycerol → UDP + Diglucosyl-1,2 dianteisoheptadecanoylglycerol | cytosol | - | - | -
anteisoheptadecanoyl-lipoteichoic acid synthesis (n=24), linked, unsubstituted | 24 CDPglycerol + Diglucosyl-1,2 dianteisoheptadecanoylglycerol → 24 CMP + 24 H+ + Anteisoheptadecanoyllipoteichoic acid (n=24), linked, unsubstituted | cytosol | 2.7.8.12 | - | -
anteisoheptadecanoyl-lipoteichoic acid synthesis (n=24), linked, glucose substituted | 24 UDP-glucose + Anteisoheptadecanoyllipoteichoic acid (n=24), linked, unsubstituted ⇌ 24 UDP + Anteisoheptadecanoyllipoteichoic acid (n=24), linked, glucose substituted | cytosol | 2.4.1.52 | 1590_._374_._peg_._1485 or 1590_._374_._peg_._279 or 1590_._374_._peg_._280 or 1590_._374_._peg_._281 | -
anteisoheptadecanoyl-lipoteichoic acid synthesis (n=24), unlinked, D-alanine substituted | 24 ATP + 24 D-Alanine + Anteisoheptadecanoyllipoteichoic acid (n=24), linked, unsubstituted → 24 PPi + 24 AMP + 48 H+ + Anteisoheptadecanoyllipoteichoic acid (n=24), linked, D-alanine substituted | cytosol | - | 1590_._374_._peg_._1173 | -
anteisoheptadecanoyl-lipoteichoic acid synthesis (n=24), linked, N-acetylglucosamine substituted | 24 UDP-N-acetylglucosamine + Anteisoheptadecanoyllipoteichoic acid (n=24), linked, unsubstituted → 24 UDP + Anteisoheptadecanoyllipoteichoic acid (n=24), linked, N-acetyl-D-glucosamine | cytosol | 2.7.8.- | - | -
12-methyl-tetra-decanoyl-ACP:[acyl-carrier-protein] transferase | CoA + 2 H+ + 12-methyl-tetra-decanoyl-ACP ⇌ fa4coa + ACP | cytosol | 2.3.1.0 | 1590_._374_._peg_._2116 | -
12-methyl-tridecanoyl-ACP:[acyl-carrier-protein] transferase | CoA + 2 H+ + 12-methyl-tridecanoyl-ACP ⇌ fa1coa + ACP | cytosol | 2.3.1.0 | 1590_._374_._peg_._2116 | -
15-methyl-hexa-decanoyl-ACP:[acyl-carrier-protein] transferase | CoA + 2 H+ + 15-methyl-hexa-decanoyl-ACP ⇌ fa11coa + ACP | cytosol | 2.3.1.0 | 1590_._374_._peg_._2116 | -
14-methyl-pentadecanoyl-ACP:[acyl-carrier-protein] transferase | CoA + 2 H+ + 14-methyl-pentadecanoyl-ACP ⇌ fa6coa + ACP | cytosol | 2.3.1.0 | 1590_._374_._peg_._2116 | -
3-methylbutanoyl-CoA:[acyl-carrier-protein] transferase | Isovaleryl-CoA + ACP ⇌ CoA + H+ + isovaleryl-ACP | cytosol | 2.3.1.0 | 1590_._374_._peg_._2116 | -
3-methylbutanoyl-ACP:malonyl-[acyl-carrier-protein] C-acyltransferase (decarboxylating) | Malonyl-acyl-carrierprotein- + isovaleryl-ACP → CO2 + ACP + 5-methyl-3-oxo-hexanoyl-ACP | cytosol | 2.3.1.0 | (1590_._374_._peg_._2118 or 1590_._374_._peg_._651) and 1590_._374_._peg_._2114 | -
5-methyl-3-oxo-hexanoyl-ACP:NADP+ oxidoreductase | NADPH + H+ + 5-methyl-3-oxo-hexanoyl-ACP → NADP + 5-methyl-3-hydroxy-hexanoyl-ACP | cytosol | 1.1.1.0 | - | -
5-methyl-3-hydroxy-hexanoyl-ACP hydro-lyase | 5-methyl-3-hydroxy-hexanoyl-ACP → H2O + 5-methyl-trans-hex-2-enoyl-ACP | cytosol | 4.2.1.0 | - | -
5-methyl-trans-hex-2-enoyl-ACP:NAD+ oxidoreductase (A-specific) | NADH + H+ + 5-methyl-trans-hex-2-enoyl-ACP → NAD + 5-methyl-hexanoyl-ACP | cytosol | 1.3.1.0 | 1590_._374_._peg_._2108 | -
5-methyl-hexanoyl-ACP:malonyl-[acyl-carrier-protein] C-acyltransferase (decarboxylating) | Malonyl-acyl-carrierprotein- + 5-methyl-hexanoyl-ACP → CO2 + ACP + 7-methyl-3-oxo-octanoyl-ACP | cytosol | 2.3.1.0 | (1590_._374_._peg_._2118 or 1590_._374_._peg_._651) and 1590_._374_._peg_._2114 | -
7-methyl-3-oxo-octanoyl-ACP:NADP+ oxidoreductase | NADPH + H+ + 7-methyl-3-oxo-octanoyl-ACP → NADP + 7-methyl-3-hydroxy-octanoyl-ACP | cytosol | 1.1.1.0 | - | -
7-methyl-3-hydroxy-octanoyl-ACP hydro-lyase | 7-methyl-3-hydroxy-octanoyl-ACP → H2O + 7-methyl-trans-oct-2-enoyl-ACP | cytosol | 4.2.1.0 | - | -
7-methyl-trans-oct-2-enoyl-ACP:NAD+ oxidoreductase (A-specific) | NADH + H+ + 7-methyl-trans-oct-2-enoyl-ACP → NAD + 7-methyl-octanoyl-ACP | cytosol | 1.3.1.0 | 1590_._374_._peg_._2108 | -
7-methyl-octanoyl-ACP:malonyl-[acyl-carrier-protein] C-acyltransferase (decarboxylating) | Malonyl-acyl-carrierprotein- + 7-methyl-octanoyl-ACP → CO2 + ACP + 9-methyl-3-oxo-decanoyl-ACP | cytosol | 2.3.1.0 | (1590_._374_._peg_._2118 or 1590_._374_._peg_._651) and 1590_._374_._peg_._2114 | -
9-methyl-3-oxo-decanoyl-ACP:NADP+ oxidoreductase | NADPH + H+ + 9-methyl-3-oxo-decanoyl-ACP → NADP + 9-methyl-3-hydroxy-decanoyl-ACP | cytosol | 1.1.1.0 | - | -
9-methyl-3-hydroxy-decanoyl-ACP hydro-lyase | 9-methyl-3-hydroxy-decanoyl-ACP → H2O + 9-methyl-trans-dec-2-enoyl-ACP | cytosol | 4.2.1.0 | - | -
9-methyl-trans-dec-2-enoyl-ACP:NAD+ oxidoreductase (A-specific) | NADH + H+ + 9-methyl-trans-dec-2-enoyl-ACP → NAD + 9-methyl-decanoyl-ACP | cytosol | 1.3.1.0 | 1590_._374_._peg_._2108 | -
9-methyl-decanoyl-ACP:malonyl-[acyl-carrier-protein] C-acyltransferase (decarboxylating) | Malonyl-acyl-carrierprotein- + 9-methyl-decanoyl-ACP → CO2 + ACP + 11-methyl-3-oxo-dodecanoyl-ACP | cytosol | 2.3.1.0 | (1590_._374_._peg_._2118 or 1590_._374_._peg_._651) and 1590_._374_._peg_._2114 | -
11-methyl-3-oxo-dodecanoyl-ACP:NADP+ oxidoreductase | NADPH + H+ + 11-methyl-3-oxo-dodecanoyl-ACP → NADP + 11-methyl-3-hydroxy-dodecanoyl-ACP | cytosol | 1.1.1.0 | - | -
11-methyl-3-hydroxy-dodecanoyl-ACP hydro-lyase | 11-methyl-3-hydroxy-dodecanoyl-ACP → H2O + 11-methyl-trans-dodec-2-enoyl-ACP | cytosol | 4.2.1.0 | - | -
11-methyl-trans-dodec-2-enoyl-ACP:NAD+ oxidoreductase (A-specific) | NADH + H+ + 11-methyl-trans-dodec-2-enoyl-ACP → NAD + 11-methyl-dodecanoyl-ACP | cytosol | 1.3.1.0 | 1590_._374_._peg_._2108 | -
11-methyl-dodecanoyl-ACP:malonyl-[acyl-carrier-protein] C-acyltransferase (decarboxylating) | Malonyl-acyl-carrierprotein- + 11-methyl-dodecanoyl-ACP → CO2 + ACP + 13-methyl-3-oxo-tetra-decanoyl-ACP | cytosol | 2.3.1.0 | (1590_._374_._peg_._2118 or 1590_._374_._peg_._651) and 1590_._374_._peg_._2114 | -
13-methyl-3-oxo-tetra-decanoyl-ACP:NADP+ oxidoreductase | NADPH + H+ + 13-methyl-3-oxo-tetra-decanoyl-ACP → NADP + 13-methyl-3-hydroxy-tetra-decanoyl-ACP | cytosol | 1.1.1.0 | - | -
13-methyl-3-hydroxy-tetra-decanoyl-ACP hydro-lyase | 13-methyl-3-hydroxy-tetra-decanoyl-ACP → H2O + 13-methyl-trans-tetra-dec-2-enoyl-ACP | cytosol | 4.2.1.0 | - | -
13-methyl-trans-tetra-dec-2-enoyl-ACP:NAD+ oxidoreductase (A-specific) | NADH + H+ + 13-methyl-trans-tetra-dec-2-enoyl-ACP → NAD + 13-methyl-tetra-decanoyl-ACP | cytosol | 1.3.1.0 | 1590_._374_._peg_._2108 | -
13-methyl-tetra-decanoyl-ACP:malonyl-[acyl-carrier-protein] C-acyltransferase (decarboxylating) | Malonyl-acyl-carrierprotein- + 13-methyl-tetra-decanoyl-ACP → CO2 + ACP + 15-methyl-3-oxo-hexa-decanoyl-ACP | cytosol | 2.3.1.0 | (1590_._374_._peg_._2118 or 1590_._374_._peg_._651) and 1590_._374_._peg_._2114 | -
15-methyl-3-oxo-hexa-decanoyl-ACP:NADP+ oxidoreductase | NADPH + H+ + 15-methyl-3-oxo-hexa-decanoyl-ACP → NADP + 15-methyl-3-hydroxy-hexa-decanoyl-ACP | cytosol | 1.1.1.0 | - | -
15-methyl-3-hydroxy-hexa-decanoyl-ACP hydro-lyase | 15-methyl-3-hydroxy-hexa-decanoyl-ACP → H2O + 15-methyl-trans-hexa-dec-2-enoyl-ACP | cytosol | 4.2.1.0 | - | -
15-methyl-trans-hexa-dec-2-enoyl-ACP:NAD+ oxidoreductase (A-specific) | NADH + H+ + 15-methyl-trans-hexa-dec-2-enoyl-ACP → NAD + 15-methyl-hexa-decanoyl-ACP | cytosol | 1.3.1.0 | 1590_._374_._peg_._2108 | -
4-methyl-3-oxo-hexanoyl-ACP:NADP+ oxidoreductase | NADPH + H+ + 4-methyl-3-oxo-hexanoyl-ACP → NADP + 4-methyl-3-hydroxy-hexanoyl-ACP | cytosol | 1.1.1.0 | - | -
4-methyl-3-hydroxy-hexanoyl-ACP hydro-lyase | 4-methyl-3-hydroxy-hexanoyl-ACP → H2O + 4-methyl-trans-hex-2-enoyl-ACP | cytosol | 4.2.1.0 | - | -
4-methyl-trans-hex-2-enoyl-ACP:NAD+ oxidoreductase (A-specific) | NADH + H+ + 4-methyl-trans-hex-2-enoyl-ACP → NAD + 4-methyl-hexanoyl-ACP | cytosol | 1.3.1.0 | 1590_._374_._peg_._2108 | -
4-methyl-hexanoyl-ACP:malonyl-[acyl-carrier-protein] C-acyltransferase (decarboxylating) | Malonyl-acyl-carrierprotein- + 4-methyl-hexanoyl-ACP → CO2 + ACP + 6-methyl-3-oxo-octanoyl-ACP | cytosol | 2.3.1.0 | (1590_._374_._peg_._2118 or 1590_._374_._peg_._651) and 1590_._374_._peg_._2114 | -
6-methyl-3-oxo-octanoyl-ACP:NADP+ oxidoreductase | NADPH + H+ + 6-methyl-3-oxo-octanoyl-ACP → NADP + 6-methyl-3-hydroxy-octanoyl-ACP | cytosol | 1.1.1.0 | - | -
6-methyl-3-hydroxy-octanoyl-ACP hydro-lyase | 6-methyl-3-hydroxy-octanoyl-ACP → H2O + 6-methyl-trans-oct-2-enoyl-ACP | cytosol | 4.2.1.0 | - | -
6-methyl-trans-oct-2-enoyl-ACP:NAD+ oxidoreductase (A-specific) | NADH + H+ + 6-methyl-trans-oct-2-enoyl-ACP → NAD + 6-methyl-octanoyl-ACP | cytosol | 1.3.1.0 | 1590_._374_._peg_._2108 | -
6-methyl-octanoyl-ACP:malonyl-[acyl-carrier-protein] C-acyltransferase (decarboxylating) | Malonyl-acyl-carrierprotein- + 6-methyl-octanoyl-ACP → CO2 + ACP + 8-methyl-3-oxo-decanoyl-ACP | cytosol | 2.3.1.0 | (1590_._374_._peg_._2118 or 1590_._374_._peg_._651) and 1590_._374_._peg_._2114 | -
8-methyl-3-oxo-decanoyl-ACP:NADP+ oxidoreductase | NADPH + H+ + 8-methyl-3-oxo-decanoyl-ACP → NADP + 8-methyl-3-hydroxy-decanoyl-ACP | cytosol | 1.1.1.0 | - | -
8-methyl-3-hydroxy-decanoyl-ACP hydro-lyase | 8-methyl-3-hydroxy-decanoyl-ACP → H2O + 8-methyl-trans-dec-2-enoyl-ACP | cytosol | 4.2.1.0 | - | -
8-methyl-trans-dec-2-enoyl-ACP:NAD+ oxidoreductase (A-specific) | NADH + H+ + 8-methyl-trans-dec-2-enoyl-ACP → NAD + 8-methyl-decanoyl-ACP | cytosol | 1.3.1.0 | 1590_._374_._peg_._2108 | -
8-methyl-decanoyl-ACP:malonyl-[acyl-carrier-protein] C-acyltransferase (decarboxylating) | Malonyl-acyl-carrierprotein- + 8-methyl-decanoyl-ACP → CO2 + ACP + 10-methyl-3-oxo-dodecanoyl-ACP | cytosol | 2.3.1.0 | (1590_._374_._peg_._2118 or 1590_._374_._peg_._651) and 1590_._374_._peg_._2114 | -
10-methyl-3-oxo-dodecanoyl-ACP:NADP+ oxidoreductase | NADPH + H+ + 10-methyl-3-oxo-dodecanoyl-ACP → NADP + 10-methyl-3-hydroxy-dodecanoyl-ACP | cytosol | 1.1.1.0 | - | -
10-methyl-3-hydroxy-dodecanoyl-ACP hydro-lyase | 10-methyl-3-hydroxy-dodecanoyl-ACP → H2O + 10-methyl-trans-dodec-2-enoyl-ACP | cytosol | 4.2.1.0 | - | -
10-methyl-trans-dodec-2-enoyl-ACP:NAD+ oxidoreductase (A-specific) | NADH + H+ + 10-methyl-trans-dodec-2-enoyl-ACP → NAD + 10-methyl-dodecanoyl-ACP | cytosol | 1.3.1.0 | 1590_._374_._peg_._2108 | -
10-methyl-dodecanoyl-ACP:malonyl-[acyl-carrier-protein] C-acyltransferase (decarboxylating) | Malonyl-acyl-carrierprotein- + 10-methyl-dodecanoyl-ACP → CO2 + ACP + 12-methyl-3-oxo-tetra-decanoyl-ACP | cytosol | 2.3.1.0 | (1590_._374_._peg_._2118 or 1590_._374_._peg_._651) and 1590_._374_._peg_._2114 | -
12-methyl-3-oxo-tetra-decanoyl-ACP:NADP+ oxidoreductase | NADPH + H+ + 12-methyl-3-oxo-tetra-decanoyl-ACP → NADP + 12-methyl-3-hydroxy-tetra-decanoyl-ACP | cytosol | 1.1.1.0 | - | -